Organism: Helicobacter winghamensis ATCC BAA-430
Category: Metabolite Pathway / Metabolic
Propagated by homology from SMP0000926

Description:
The biosynthesis of phosphoribosyl pyrophosphate begins as a product of the pentose phosphate and D-ribose 5-phosphate interaction. When catalyzed with a phosphopentomutase, the product is a ribose 1-phosphate. Ribose 1-phosphate can interact spontaneously with ATP resulting in a release of hydrogen ion, ADP and a ribose 1,5-biphosphate. Ribose 1,5-biphosphate is then phosphorylated through a ribose 1,5-bisphosphokinase resulting in the release of ADP and phosphoribosyl pyrophosphate. Phosphoribosyl pyrophosphate will then participate in the purine nucleotides de novo biosynthesis pathway. Alternatively pentose phosphate and D-ribose 5-phosphate's interaction can be phosphorylated through an ATP driven ribose-phosphate diphosphokinase resulting in a release of a hydrogen ion, an AMP and a phosphoribosyl pyrophosphate which will again participate in the purine nucleotides de novo biosynthesis pathway.

Pathway: PRPP Biosynthesis (SMP0438923)